output_orthofinder_from_ec042 (PaulineGHG/aucomana): pyrimidine ribonucleosides salvage I
Organism: an organism or community that the file does not name
3 reactions and 2 genes.

- H+ + cytidine + H2O -> uridine + ammonium in the cytosol. cytidine deaminase, encoded by SF2228.
- uridine + ATP -> H+ + UMP + ADP in the cytosol. uridine kinase, encoded by SF2130.
- cytidine + ATP -> CMP + ADP + H+ in the cytosol. uridine kinase, encoded by SF2130.